279808.8 (emmamglass/PATHGENN): Fatty acid biosynthesis
Organism: Staphylococcus haemolyticus JCSC1435
40 reactions and 20 genes.
The model file names no subsystems; reactions are grouped by the subsystem or pathway that their identifiers have in BiGG, VMH, KEGG or MetaCyc, so a group may be only a fragment of its pathway.
Identifiers like sha:SH0230 are KEGG genes, often of other species, which seem to stand in for this genome's matching genes.

reaction | equation | compartment | EC | gene rule | PMID
rxn31257_c: (3R)-3-Hydroxypalmitoyl-[acyl-carrier-protein]:NADP+ oxidoreductase | NADP + R-3-hydroxypalmitoyl-acyl-carrierprotein- + 2 H+ <-> NADPH + 3-oxohexadecanoyl-acp | cytosol | 1.1.1.100, 2.3.1.85, 2.3.1.86 | sha:SH0230 or sha:SH1683 or pfib:PI93_015370 or ccb:Clocel_4310 or pcag:NCTC12856_01587 or mby:MSBRM_2104 or mfun:GXM21_03100 or sha:SH1633 | -
rxn31276_c: 3-oxoacyl-[acyl-carrier-protein] synthase | Myristoyl-ACP + Malonyl-acyl-carrierprotein- <-> CO2 + 3-oxohexadecanoyl-acp + ACP | cytosol | 2.3.1.179, 2.3.1.180, 2.3.1.41 | sha:SH1972 | -
rxn38482_c: 3-oxo-hexanoyl-[acyl-carrier protein] synthase | Butyryl-ACP + Malonyl-acyl-carrierprotein- <-> ACP + CO2 + 3-Oxohexanoyl-[acp] | cytosol | 2.3.1.179, 2.3.1.180, 2.3.1.41 | sha:SH1972 | -
rxn38484_c: 3-Hydroxyhexanoyl-[Acyl-Carrier Protein] Reductase | D-3-Hydroxyhexanoyl-[acp] + NADP <-> 3-Oxohexanoyl-[acp] + NADPH | cytosol | 1.1.1.100, 2.3.1.85, 2.3.1.86 | sha:SH0230 or sha:SH1683 or pfib:PI93_015370 or ccb:Clocel_4310 or pcag:NCTC12856_01587 or mby:MSBRM_2104 or mfun:GXM21_03100 or sha:SH1633 | -
rxn38486_c: 3-oxo-decanoyl-[acyl-carrier protein] synthase | Octanoyl-ACP + Malonyl-acyl-carrierprotein- <-> CO2 + 3-oxodecanoyl-acp + ACP | cytosol | 2.3.1.179, 2.3.1.180, 2.3.1.41 | sha:SH1972 | -
rxn31255_c: (3R)-3-Hydroxydecanoyl-[acyl-carrier-protein]:NADP+ oxidoreductase | (R)-3-Hydroxydecanoyl-[acyl-carrier protein] + NADP <-> 3-oxodecanoyl-acp + NADPH + H+ | cytosol | 1.1.1.100, 2.3.1.85, 2.3.1.86 | sha:SH0230 or sha:SH1683 or pfib:PI93_015370 or ccb:Clocel_4310 or pcag:NCTC12856_01587 or mby:MSBRM_2104 or mfun:GXM21_03100 or sha:SH1633 | -
rxn38490_c: Beta-Ketoacyl-Acp Synthetase | Dodecanoyl-ACP + Malonyl-acyl-carrierprotein- <-> CO2 + 3-oxotetradecanoyl-acp + ACP | cytosol | 2.3.1.179, 2.3.1.180, 2.3.1.41 | sha:SH1972 | -
rxn38492_c: 3-Oxo-Meristoyl-[Acyl-Carrier Protein] Reductase | HMA + NADP <-> 3-oxotetradecanoyl-acp + NADPH | cytosol | 1.1.1.100, 2.3.1.85, 2.3.1.86 | sha:SH0230 or sha:SH1683 or pfib:PI93_015370 or ccb:Clocel_4310 or pcag:NCTC12856_01587 or mby:MSBRM_2104 or mfun:GXM21_03100 or sha:SH1633 | -
rxn38485_c: 3-oxo-octanoyl-[acyl-carrier protein] synthase | Hexanoyl-ACP + H+ + Malonyl-acyl-carrierprotein- <-> CO2 + 3-oxooctanoyl-acp + ACP | cytosol | 2.3.1.179, 2.3.1.180, 2.3.1.41 | sha:SH1972 | -
rxn31256_c: (3R)-3-Hydroxyoctanoyl-[acyl-carrier-protein]:NADP+ oxidoreductase | (R)-3-Hydroxyoctanoyl-[acyl-carrier protein] + NADP <-> 3-oxooctanoyl-acp + NADPH + H+ | cytosol | 1.1.1.100, 2.3.1.85, 2.3.1.86 | sha:SH0230 or sha:SH1683 or pfib:PI93_015370 or ccb:Clocel_4310 or pcag:NCTC12856_01587 or mby:MSBRM_2104 or mfun:GXM21_03100 or sha:SH1633 | -
rxn37965_c: Acetoacetyl-[Acyl-Carrier Protein] Synthase | Acetyl-ACP + Malonyl-acyl-carrierprotein- <-> CO2 + Acetoacetyl-ACP + ACP | cytosol | 2.3.1.179, 2.3.1.180, 2.3.1.41 | sha:SH1972 | -
rxn31254_c: (3R)-3-Hydroxybutanoyl-[acyl-carrier protein]:NADP+ oxidoreductase | (R)-3-Hydroxybutanoyl-[acyl-carrier protein] + NADP <-> Acetoacetyl-ACP + NADPH | cytosol | 1.1.1.100, 2.3.1.85, 2.3.1.86 | sha:SH0230 or sha:SH1683 or pfib:PI93_015370 or ccb:Clocel_4310 or pcag:NCTC12856_01587 or mby:MSBRM_2104 or mfun:GXM21_03100 or sha:SH1633 | -
rxn38487_c: 3-oxo-dodecanoyl-[acyl-carrier protein] synthase | Decanoyl-ACP + Malonyl-acyl-carrierprotein- <-> CO2 + 3-oxododecanoyl-acp + ACP | cytosol | 2.3.1.179, 2.3.1.180, 2.3.1.41 | sha:SH1972 | -
rxn38489_c: 3-Oxo-Dodecanoyl-[Acyl-Carrier Protein] Reductase | D-3-Hydroxydodecanoyl-[acp] + NADP <-> 3-oxododecanoyl-acp + NADPH | cytosol | 1.1.1.100, 2.3.1.85, 2.3.1.86 | sha:SH0230 or sha:SH1683 or pfib:PI93_015370 or ccb:Clocel_4310 or pcag:NCTC12856_01587 or mby:MSBRM_2104 or mfun:GXM21_03100 or sha:SH1633 | -
rxn30096_c: 3-Oxoacyl-[Acyl-Carrier-Protein] Synthase Homolog | hexadecanoyl-acp + H+ + Malonyl-acyl-carrierprotein- <-> 3-Oxostearoyl-[acp] + CO2 + ACP | cytosol | 2.3.1.-, 2.3.1.179, 2.3.1.41 | sha:SH1972 | -
rxn30156_c: FabD | H+ + Malonyl-CoA + ACP <-> CoA + Malonyl-acyl-carrierprotein- | cytosol | 2.3.1.39, 2.3.1.85, 2.3.1.86 | sha:SH1684 | -
rxn05349_c: acetyl-CoA:[acyl-carrier-protein] S-acetyltransferase | Acetyl-CoA + ACP -> CoA + Acetyl-ACP | cytosol | 2.3.1.179, 2.3.1.180, 2.3.1.38 | - | -
rxn38011_c: ACCOACr | H2CO3 + ATP + Acetyl-CoA -> Malonyl-CoA + ADP + Phosphate + H+ | cytosol | 6.4.1.2 | sha:SH1388 or sha:SH1225 or sha:SH1224 or sha:SH1389 or sha:SH1313 or sha:SH1312 | -
rxn31323_c: Fatty-Acid Synthase | (R)-3-Hydroxyoctanoyl-[acyl-carrier protein] <-> (2E)-Octenoyl-[acp] + H2O | cytosol | 2.3.1.85, 2.3.1.86, 4.2.1.58 | sha:SH0936 | -
rxn34718_c: Enoyl-[Acyl-Carrier-Protein] Reductase (Nadph) (N-C8:0) | NADPH + H+ + (2E)-Octenoyl-[acp] <-> NADP + Octanoyl-ACP | cytosol | 1.3.1.10, 1.3.1.39, 2.3.1.85 | sha:SH1947 | -
rxn25746_c: Trans Oct-2-Enoyl-[Acp] Reductase | NAD + Octanoyl-ACP <-> NADH + H+ + (2E)-Octenoyl-[acp] | cytosol | 1.3.1.9, 2.3.1.86 | sha:SH1947 | -
rxn31322_c: Fatty-Acid Synthase | D-3-Hydroxyhexanoyl-[acp] <-> (2E)-Hexenoyl-[acp] + H2O | cytosol | 2.3.1.85, 2.3.1.86, 4.2.1.58 | sha:SH0936 | -
rxn34717_c: Enoyl-[Acyl-Carrier-Protein] Reductase (Nadph) (N-C6:0) | NADPH + H+ + (2E)-Hexenoyl-[acp] <-> NADP + Hexanoyl-ACP | cytosol | 1.3.1.10, 1.3.1.39, 2.3.1.85 | sha:SH1947 | -
rxn25745_c: Trans Hex-2-Enoyl-[Acp]-Reductase | NAD + Hexanoyl-ACP <-> NADH + H+ + (2E)-Hexenoyl-[acp] | cytosol | 1.3.1.9, 2.3.1.86 | sha:SH1947 | -
rxn31324_c: Fatty-Acid Synthase | (R)-3-Hydroxydecanoyl-[acyl-carrier protein] <-> (2E)-Decenoyl-[acp] + H2O + H+ | cytosol | 2.3.1.85, 2.3.1.86, 4.2.1.58 | sha:SH0936 | -
rxn31272_c: 2enoyl-acp reductase (c10:0) | NAD + Decanoyl-ACP <-> NADH + 2 H+ + (2E)-Decenoyl-[acp] | cytosol | 1.3.1.9, 2.3.1.86 | sha:SH1947 | -
rxn34709_c: Enoyl-[Acyl-Carrier-Protein] Reductase (Nadph) (N-C10:0) | NADPH + 2 H+ + (2E)-Decenoyl-[acp] <-> NADP + Decanoyl-ACP | cytosol | 1.3.1.10, 2.3.1.85 | sha:SH1947 | -
rxn31321_c: Crotonoyl-[Acyl-Carrier-Protein] Hydratase | (R)-3-Hydroxybutanoyl-[acyl-carrier protein] <-> But-2-enoyl-[acyl-carrier protein] + H2O | cytosol | 4.2.1.58 | sha:SH0936 | -
rxn31253_c: 2enoyl-acp reductase (c4:0) | NAD + Butyryl-ACP <-> NADH + 2 H+ + But-2-enoyl-[acyl-carrier protein] | cytosol | 1.3.1.9, 2.3.1.86 | sha:SH1947 | -
rxn34716_c: Enoyl-[Acyl-Carrier-Protein] Reductase (Nadph) (N-C4:0) | NADPH + 2 H+ + But-2-enoyl-[acyl-carrier protein] <-> NADP + Butyryl-ACP | cytosol | 1.3.1.10 | sha:SH1947 | -
rxn31325_c: Fatty-Acid Synthase | D-3-Hydroxydodecanoyl-[acp] <-> (2E)-Dodecenoyl-[acp] + H2O | cytosol | 2.3.1.85, 2.3.1.86, 4.2.1.58 | sha:SH0936 | -
rxn25749_c: Trans Dodec-2-Enoyl-[Acp] Reductase | NAD + Dodecanoyl-ACP <-> NADH + 2 H+ + (2E)-Dodecenoyl-[acp] | cytosol | 1.3.1.9, 2.3.1.86 | sha:SH1947 | -
rxn34710_c: Enoyl-[Acyl-Carrier-Protein] Reductase (Nadph) (N-C12:0) | NADPH + 2 H+ + (2E)-Dodecenoyl-[acp] <-> NADP + Dodecanoyl-ACP | cytosol | 1.3.1.10, 1.3.1.39, 2.3.1.85 | sha:SH1947 | -
rxn31326_c: Fatty-Acid Synthase | HMA <-> (2E)-Tetradecenoyl-[acp] + H2O | cytosol | 2.3.1.85, 2.3.1.86, 4.2.1.59 | sha:SH0936 | -
rxn31275_c: C-acyltransferase(decarboxylating, oxoacyl- and enoyl-reducing) | NAD + Myristoyl-ACP <-> NADH + 2 H+ + (2E)-Tetradecenoyl-[acp] | cytosol | 1.3.1.9, 2.3.1.86 | sha:SH1947 | -
rxn30116_c: C-acyltransferase(decarboxylating, oxoacyl- and enoyl-reducing and | NADP + Myristoyl-ACP <-> NADPH + 2 H+ + (2E)-Tetradecenoyl-[acp] | cytosol | 1.3.1.10, 2.3.1.85 | sha:SH1947 | -
rxn31327_c: Fatty-Acid Synthase | 2 H+ + R-3-hydroxypalmitoyl-acyl-carrierprotein- <-> (2E)-Hexadecenoyl-[acp] + H2O | cytosol | 2.3.1.85, 2.3.1.86, 4.2.1.61 | sha:SH0936 | -
rxn31887_c: Hexadecanoyl-[Acyl-Carrier Protein:Malonyl-Coa | NADPH + H+ + (2E)-Hexadecenoyl-[acp] <-> NADP + hexadecanoyl-acp | cytosol | 1.3.1.10, 2.3.1.85 | sha:SH1947 | -
rxn31277_c: 2enoyl-acp reductase (c16:0) | NAD + hexadecanoyl-acp <-> NADH + H+ + (2E)-Hexadecenoyl-[acp] | cytosol | 1.3.1.9, 2.3.1.86 | sha:SH1947 | -
rxn37337_c: Acyl-Coenzyme A Ligase | Palmitate + ATP + CoA -> Palmitoyl-CoA + PPi + AMP + H+ | cytosol | 6.2.1.3 | sha:SH2418 or bgm:CAL15_20670 | -